One subsystem of Path2Models BMID000000142689, a genome-scale metabolic model of Mycoplasma gallisepticum NC96_1596-4-2P: 4 reactions and 4 genes.
The model assigns no subsystems; reactions are grouped by the KEGG pathway of their KEGG reaction, so a group may be only a fragment of its pathway. Arrows are two-way because the pipeline did not curate directions.

reaction | equation | compartment | EC | gene rule | PMID
R07603 | 2 H(+) + (S)-3-methyl-2-oxovalerate + Thiamine diphosphate ⇌ CO(2) + 2-Methyl-1-hydroxybutyl-TPP | intracellular | 1.2.4.4 | HFMG96NCA_3775 | -
R07604 | H(+) + [Dihydrolipoyllysine-residue (2-methylpropanoyl)transferase] S-(2-methylbutanoyl)dihydrolipoyllysine + Thiamine diphosphate ⇌ 2-Methyl-1-hydroxybutyl-TPP + Enzyme N6-(lipoyl)lysine | intracellular | 1.2.4.4 | HFMG96NCA_3775 | -
enzyme N6-(dihydrolipoyl)lysine:NAD+ oxidoreductase | H(+) + NADH(2-) + Enzyme N6-(lipoyl)lysine ⇌ dihydrolipoylprotein + NAD(+) | intracellular | 1.8.1.4 | HFMG96NCA_3775 or HFMG96NCA_3779 or HFMG96NCA_3785 or HFMG96NCA_3791 | -
(S)-2-methylbutanoyl-CoA:enzyme N6-(dihydrolipoyl)lysine S-(2-methylbutanoyl)transferase | dihydrolipoylprotein + 2-methylbutanoyl-CoA ⇌ CoA + [Dihydrolipoyllysine-residue (2-methylpropanoyl)transferase] S-(2-methylbutanoyl)dihydrolipoyllysine | intracellular | 2.3.1.168 | HFMG96NCA_3775 | -

Genes: HFMG96NCA_3775, HFMG96NCA_3779, HFMG96NCA_3785, HFMG96NCA_3791

Subsystem: Valine, leucine and isoleucine degradation